One subsystem of Escherichia coli (bioasp/precursor), a genome-scale metabolic model of Escherichia coli: 13 reactions.
The model file names no subsystems; reactions are grouped by the subsystem or pathway that their identifiers have in BiGG, VMH, KEGG or MetaCyc, so a group may be only a fragment of its pathway.

1. guanosine-diphosphatase
   GDP → GMP  (NA)

2. nucleoside-diphosphatase
   a nucleoside diphosphate → a nucleotide  (NA)

3. adenylate cyclase
   ATP → cyclic-AMP  (NA)

4. _3&prime;,5&prime;-cyclic-AMP phosphodiesterase
   cyclic-AMP → AMP  (NA)

5. 2'-Deoxyguanosine 5'-triphosphate pyrophosphohydrolase
   dGTP ⇌ dGMP  (NA)

6. XTP pyrophosphohydrolase
   XTP → xanthosine-5-phosphate  (NA)

7. GMP synthase
   xanthosine-5-phosphate → GMP  (NA)

8. 2'-Deoxyinosine-5'-triphosphate pyrophosphohydrolase
   dITP → dIMP  (NA)

9. ADP-ribose diphosphatase
   ADP-ribose → AMP + D-ribose-5-phosphate  (NA)

10. Inosine 5'-triphosphate pyrophosphohydrolase
   ITP → inosine-5'-phosphate  (NA)

11. GMP reductase
   inosine-5'-phosphate → GMP  (NA)

12. guanylate cyclase
   GTP ⇌ cyclic-GMP  (NA)

13. dGTPase
   dGTP → deoxyguanosine + PPPi  (NA)

Subsystem: Purine metabolism